Reactions with no subsystem in Saccharomyces cerevisiae S288C (part 44 of 121)
Subsystem of modelSCE_Hemoglobin (edkerk/pcSecYeastSpecies), a genome-scale metabolic model of Saccharomyces cerevisiae S288C. It holds 21256 reactions and 874 genes.

9878. r_YBR244W_subunit_degradation
   210 H2O + 210 ATP + YBR244W_subunit -> 210 H+ + 210 phosphate + 10 L-glutamate + 3 L-methionine + 3 L-alanine + 11 L-glutamine + 210 ADP + 9 L-aspartate + 13 L-glycine + L-arginine + 8 L-asparagine + 14 L-serine + 4 L-cysteine + 7 L-isoleucine + 5 L-proline + 6 L-threonine + L-tryptophan + 7 L-tyrosine + 15 L-leucine + 22 L-lysine + 13 L-phenylalanine + 11 L-valine  (cytoplasm)

9879. r_YBR249C_subunit_degradation
   481 H2O + 481 ATP + YBR249C_subunit -> 481 H+ + 481 phosphate + 22 L-glutamate + 9 L-methionine + 37 L-alanine + 14 L-glutamine + 481 ADP + 20 L-aspartate + 35 L-glycine + 17 L-arginine + 24 L-asparagine + 21 L-serine + 5 L-cysteine + 8 L-histidine + 25 L-isoleucine + 15 L-proline + 22 L-threonine + 2 L-tryptophan + 7 L-tyrosine + 31 L-leucine + 23 L-lysine + 9 L-phenylalanine + 25 L-valine  (cytoplasm)

9880. r_YBR252W_subunit_degradation
   191 H2O + 191 ATP + YBR252W_subunit -> 191 H+ + 191 phosphate + 4 L-glutamate + 4 L-methionine + 16 L-alanine + 7 L-glutamine + 191 ADP + 11 L-aspartate + 17 L-glycine + 7 L-arginine + 3 L-asparagine + 12 L-serine + L-histidine + 11 L-isoleucine + 4 L-proline + 12 L-threonine + 4 L-tyrosine + 7 L-leucine + 8 L-lysine + 4 L-phenylalanine + 16 L-valine  (cytoplasm)

9881. r_YBR263W_subunit_degradation
   637 H2O + 637 ATP + YBR263W_subunit -> 637 H+ + 637 phosphate + 28 L-glutamate + 15 L-methionine + 39 L-alanine + 19 L-glutamine + 637 ADP + 21 L-aspartate + 43 L-glycine + 20 L-arginine + 18 L-asparagine + 43 L-serine + 4 L-cysteine + 14 L-histidine + 29 L-isoleucine + 25 L-proline + 25 L-threonine + 3 L-tryptophan + 19 L-tyrosine + 44 L-leucine + 35 L-lysine + 18 L-phenylalanine + 29 L-valine  (cytoplasm)

9882. r_YBR291C_subunit_degradation
   388 H2O + 388 ATP + YBR291C_subunit -> 388 H+ + 388 phosphate + 9 L-glutamate + 8 L-methionine + 27 L-alanine + 7 L-glutamine + 388 ADP + 14 L-aspartate + 28 L-glycine + 14 L-arginine + 8 L-asparagine + 26 L-serine + 4 L-cysteine + 2 L-histidine + 18 L-isoleucine + 11 L-proline + 25 L-threonine + L-tryptophan + 11 L-tyrosine + 30 L-leucine + 23 L-lysine + 14 L-phenylalanine + 20 L-valine  (cytoplasm)

9883. r_YBR293W_SP_degradation
   27 H2O + 27 ATP + YBR293W_sp -> 27 H+ + 27 phosphate + L-methionine + L-alanine + L-glutamine + 27 ADP + L-asparagine + 4 L-serine + 3 L-isoleucine + L-proline + 4 L-threonine + L-tryptophan + L-tyrosine + 2 L-leucine + L-phenylalanine  (cytoplasm)

9884. r_YBR296C_SP_degradation
   27 H2O + 27 ATP + YBR296C_sp -> 27 H+ + 27 phosphate + 2 L-methionine + 5 L-alanine + L-glutamine + 27 ADP + 2 L-aspartate + L-histidine + 2 L-isoleucine + L-tyrosine + 3 L-leucine + 4 L-phenylalanine  (cytoplasm)

9885. r_YCL004W_subunit_degradation
   677 H2O + 677 ATP + YCL004W_subunit -> 677 H+ + 677 phosphate + 19 L-glutamate + 6 L-methionine + 29 L-alanine + 24 L-glutamine + 677 ADP + 22 L-aspartate + 24 L-glycine + 26 L-arginine + 32 L-asparagine + 49 L-serine + 5 L-cysteine + 8 L-histidine + 33 L-isoleucine + 26 L-proline + 34 L-threonine + 7 L-tryptophan + 25 L-tyrosine + 64 L-leucine + 42 L-lysine + 26 L-phenylalanine + 21 L-valine  (cytoplasm)

9886. r_YCL005W_A_SP_degradation
   27 H2O + 27 ATP + YCL005W_A_sp -> 27 H+ + 27 phosphate + 2 L-methionine + L-alanine + 27 ADP + L-glycine + 4 L-serine + L-isoleucine + L-threonine + L-tyrosine + L-leucine + 3 L-phenylalanine + 6 L-valine  (cytoplasm)

9887. r_YCL009C_subunit_degradation
   401 H2O + 401 ATP + YCL009C_subunit -> 401 H+ + 401 phosphate + 23 L-glutamate + 8 L-methionine + 25 L-alanine + 12 L-glutamine + 401 ADP + 13 L-aspartate + 13 L-glycine + 21 L-arginine + 13 L-asparagine + 31 L-serine + 6 L-cysteine + 10 L-histidine + 16 L-isoleucine + 17 L-proline + 20 L-threonine + L-tryptophan + 5 L-tyrosine + 34 L-leucine + 10 L-lysine + 6 L-phenylalanine + 26 L-valine  (cytoplasm)

9888. r_YCL017C_subunit_degradation
   646 H2O + 646 ATP + YCL017C_subunit -> 646 H+ + 646 phosphate + 29 L-glutamate + 14 L-methionine + 50 L-alanine + 11 L-glutamine + 646 ADP + 26 L-aspartate + 35 L-glycine + 29 L-arginine + 20 L-asparagine + 40 L-serine + 6 L-cysteine + 16 L-histidine + 29 L-isoleucine + 21 L-proline + 33 L-threonine + 3 L-tryptophan + 17 L-tyrosine + 42 L-leucine + 29 L-lysine + 15 L-phenylalanine + 33 L-valine  (cytoplasm)

9889. r_YCL043C_SP_degradation
   36 H2O + 36 ATP + YCL043C_sp -> 36 H+ + 36 phosphate + L-glutamate + L-methionine + 6 L-alanine + 2 L-glutamine + 36 ADP + L-glycine + 6 L-serine + L-tryptophan + 4 L-leucine + L-lysine + 2 L-phenylalanine + 3 L-valine  (cytoplasm)

9890. r_YCL047C_subunit_degradation
   335 H2O + 335 ATP + YCL047C_subunit -> 335 H+ + 335 phosphate + 14 L-glutamate + 7 L-methionine + 12 L-alanine + 13 L-glutamine + 335 ADP + 16 L-aspartate + 10 L-glycine + 10 L-arginine + 11 L-asparagine + 21 L-serine + 6 L-cysteine + 8 L-histidine + 14 L-isoleucine + 12 L-proline + 7 L-threonine + L-tryptophan + 9 L-tyrosine + 34 L-leucine + 22 L-lysine + 17 L-phenylalanine + 15 L-valine  (cytoplasm)

9891. r_YCL050C_subunit_degradation
   417 H2O + 417 ATP + YCL050C_subunit -> 417 H+ + 417 phosphate + 29 L-glutamate + 11 L-methionine + 14 L-alanine + 11 L-glutamine + 417 ADP + 19 L-aspartate + 14 L-glycine + 5 L-arginine + 18 L-asparagine + 21 L-serine + 6 L-cysteine + 8 L-histidine + 17 L-isoleucine + 23 L-proline + 23 L-threonine + 2 L-tryptophan + 11 L-tyrosine + 36 L-leucine + 26 L-lysine + 17 L-phenylalanine + 11 L-valine  (cytoplasm)

9892. r_YCL052C_SP_degradation
   27 H2O + 27 ATP + YCL052C_sp -> 27 H+ + 27 phosphate + L-glutamate + 2 L-methionine + L-alanine + 27 ADP + L-aspartate + L-glycine + 2 L-arginine + 2 L-asparagine + 2 L-histidine + L-isoleucine + L-proline + 2 L-threonine + L-tyrosine + L-leucine + 3 L-valine  (cytoplasm)

9893. r_YCL064C_subunit_degradation
   468 H2O + 468 ATP + YCL064C_subunit -> 468 H+ + 468 phosphate + 16 L-glutamate + 8 L-methionine + 27 L-alanine + 15 L-glutamine + 468 ADP + 17 L-aspartate + 28 L-glycine + 12 L-arginine + 20 L-asparagine + 27 L-serine + 8 L-cysteine + 6 L-histidine + 35 L-isoleucine + 14 L-proline + 20 L-threonine + 2 L-tryptophan + 10 L-tyrosine + 23 L-leucine + 29 L-lysine + 15 L-phenylalanine + 29 L-valine  (cytoplasm)

9894. r_YCL069W_SP_degradation
   27 H2O + 27 ATP + YCL069W_sp -> 27 H+ + 27 phosphate + 2 L-methionine + L-alanine + L-glutamine + 27 ADP + 4 L-glycine + L-arginine + L-asparagine + 2 L-serine + L-isoleucine + L-threonine + 3 L-leucine + 4 L-valine  (cytoplasm)

9895. r_YCR011C_SP_degradation
   32 H2O + 32 ATP + YCR011C_sp -> 32 H+ + 32 phosphate + L-methionine + L-alanine + 32 ADP + L-glycine + 2 L-arginine + 5 L-serine + L-cysteine + L-histidine + L-isoleucine + 3 L-tyrosine + 6 L-leucine + L-phenylalanine + 2 L-valine  (cytoplasm)

9896. r_YCR024C_subunit_degradation
   639 H2O + 639 ATP + YCR024C_subunit -> 639 H+ + 639 phosphate + 33 L-glutamate + 9 L-methionine + 17 L-alanine + 23 L-glutamine + 639 ADP + 18 L-aspartate + 24 L-glycine + 23 L-arginine + 24 L-asparagine + 44 L-serine + 8 L-cysteine + 14 L-histidine + 31 L-isoleucine + 25 L-proline + 35 L-threonine + 8 L-tryptophan + 20 L-tyrosine + 51 L-leucine + 34 L-lysine + 30 L-phenylalanine + 22 L-valine  (cytoplasm)

9897. r_YCR024C_A_SP_degradation
   27 H2O + 27 ATP + YCR024C_A_sp -> 27 H+ + 27 phosphate + L-methionine + 2 L-alanine + 27 ADP + 3 L-glycine + L-cysteine + 4 L-isoleucine + L-proline + L-threonine + 4 L-leucine + L-phenylalanine + 3 L-valine  (cytoplasm)

9898. r_YCR028C_SP_degradation
   27 H2O + 27 ATP + YCR028C_sp -> 27 H+ + 27 phosphate + 4 L-glutamate + 2 L-methionine + L-glutamine + 27 ADP + L-arginine + 5 L-serine + L-histidine + L-isoleucine + L-threonine + 3 L-lysine + 2 L-valine  (cytoplasm)

9899. r_YCR053W_subunit_degradation
   668 H2O + 668 ATP + YCR053W_subunit -> 668 H+ + 668 phosphate + 36 L-glutamate + 8 L-methionine + 41 L-alanine + 19 L-glutamine + 668 ADP + 32 L-aspartate + 28 L-glycine + 16 L-arginine + 29 L-asparagine + 40 L-serine + 2 L-cysteine + 6 L-histidine + 36 L-isoleucine + 19 L-proline + 31 L-threonine + 4 L-tryptophan + 18 L-tyrosine + 46 L-leucine + 43 L-lysine + 30 L-phenylalanine + 31 L-valine  (cytoplasm)

9900. r_YCR068W_SP_degradation
   27 H2O + 27 ATP + YCR068W_sp -> 27 H+ + 27 phosphate + L-methionine + L-alanine + 27 ADP + L-glycine + 2 L-arginine + 3 L-serine + L-cysteine + 2 L-histidine + L-isoleucine + 2 L-proline + 4 L-leucine + 2 L-lysine + L-phenylalanine  (cytoplasm)

9901. r_YDL004W_subunit_degradation
   208 H2O + 208 ATP + YDL004W_subunit -> 208 H+ + 208 phosphate + 14 L-glutamate + 3 L-methionine + 20 L-alanine + 8 L-glutamine + 208 ADP + 2 L-aspartate + 9 L-glycine + 5 L-arginine + 8 L-asparagine + 20 L-serine + L-cysteine + 2 L-histidine + 7 L-isoleucine + 6 L-proline + 5 L-threonine + 2 L-tyrosine + 17 L-leucine + 10 L-lysine + 7 L-phenylalanine + 15 L-valine  (cytoplasm)

9902. r_YDL024C_SP_degradation
   26 H2O + 26 ATP + YDL024C_sp -> 26 H+ + 26 phosphate + L-methionine + 2 L-alanine + 26 ADP + L-glycine + 2 L-serine + L-cysteine + 2 L-isoleucine + L-proline + 4 L-leucine + 2 L-lysine + L-phenylalanine + 3 L-valine  (cytoplasm)

9903. r_YDL042C_subunit_degradation
   730 H2O + 730 ATP + YDL042C_subunit -> 730 H+ + 730 phosphate + 26 L-glutamate + 14 L-methionine + 29 L-alanine + 17 L-glutamine + 730 ADP + 34 L-aspartate + 27 L-glycine + 19 L-arginine + 35 L-asparagine + 42 L-serine + 11 L-cysteine + 17 L-histidine + 41 L-isoleucine + 35 L-proline + 30 L-threonine + 3 L-tryptophan + 22 L-tyrosine + 53 L-leucine + 49 L-lysine + 22 L-phenylalanine + 37 L-valine  (cytoplasm)

9904. r_YDL052C_SP_degradation
   27 H2O + 27 ATP + YDL052C_sp -> 27 H+ + 27 phosphate + L-methionine + 2 L-alanine + 27 ADP + L-glycine + 2 L-arginine + 2 L-serine + L-isoleucine + 2 L-tyrosine + 5 L-leucine + L-phenylalanine + 4 L-valine  (cytoplasm)

9905. r_YDL066W_subunit_degradation
   556 H2O + 556 ATP + YDL066W_subunit -> 556 H+ + 556 phosphate + 27 L-glutamate + 12 L-methionine + 30 L-alanine + 15 L-glutamine + 556 ADP + 28 L-aspartate + 28 L-glycine + 20 L-arginine + 13 L-asparagine + 29 L-serine + 3 L-cysteine + 8 L-histidine + 34 L-isoleucine + 16 L-proline + 29 L-threonine + 4 L-tryptophan + 17 L-tyrosine + 37 L-leucine + 41 L-lysine + 16 L-phenylalanine + 22 L-valine  (cytoplasm)

9906. r_YDL067C_subunit_degradation
   76 H2O + 76 ATP + YDL067C_subunit -> 76 H+ + 76 phosphate + 4 L-glutamate + 5 L-methionine + 4 L-alanine + L-glutamine + 76 ADP + 2 L-aspartate + 5 L-glycine + 4 L-arginine + 2 L-asparagine + 2 L-serine + L-histidine + 6 L-isoleucine + L-proline + 3 L-threonine + 3 L-tryptophan + 2 L-tyrosine + 3 L-leucine + 6 L-lysine + 3 L-phenylalanine + 3 L-valine  (cytoplasm)

9907. r_YDL078C_subunit_degradation
   445 H2O + 445 ATP + YDL078C_subunit -> 445 H+ + 445 phosphate + 20 L-glutamate + 8 L-methionine + 23 L-alanine + 11 L-glutamine + 445 ADP + 15 L-aspartate + 28 L-glycine + 11 L-arginine + 17 L-asparagine + 28 L-serine + L-cysteine + 6 L-histidine + 23 L-isoleucine + 15 L-proline + 16 L-threonine + 7 L-tyrosine + 38 L-leucine + 31 L-lysine + 13 L-phenylalanine + 33 L-valine  (cytoplasm)

9908. r_YDL080C_subunit_degradation
   791 H2O + 791 ATP + YDL080C_subunit -> 791 H+ + 791 phosphate + 34 L-glutamate + 16 L-methionine + 36 L-alanine + 29 L-glutamine + 791 ADP + 27 L-aspartate + 38 L-glycine + 22 L-arginine + 36 L-asparagine + 42 L-serine + 11 L-cysteine + 13 L-histidine + 43 L-isoleucine + 33 L-proline + 37 L-threonine + 9 L-tryptophan + 23 L-tyrosine + 59 L-leucine + 31 L-lysine + 29 L-phenylalanine + 42 L-valine  (cytoplasm)

9909. r_YDL085W_subunit_degradation
   708 H2O + 708 ATP + YDL085W_subunit -> 708 H+ + 708 phosphate + 35 L-glutamate + 18 L-methionine + 35 L-alanine + 20 L-glutamine + 708 ADP + 26 L-aspartate + 31 L-glycine + 23 L-arginine + 22 L-asparagine + 38 L-serine + 2 L-cysteine + 7 L-histidine + 32 L-isoleucine + 24 L-proline + 38 L-threonine + 7 L-tryptophan + 22 L-tyrosine + 58 L-leucine + 43 L-lysine + 27 L-phenylalanine + 38 L-valine  (cytoplasm)

9910. r_YDL120W_subunit_degradation
   226 H2O + 226 ATP + YDL120W_subunit -> 226 H+ + 226 phosphate + 15 L-glutamate + 5 L-methionine + 11 L-alanine + 6 L-glutamine + 226 ADP + 9 L-aspartate + 9 L-glycine + 9 L-arginine + 9 L-asparagine + 14 L-serine + 2 L-cysteine + 5 L-histidine + 8 L-isoleucine + 10 L-proline + 9 L-threonine + 2 L-tryptophan + 4 L-tyrosine + 19 L-leucine + 10 L-lysine + 5 L-phenylalanine + 14 L-valine  (cytoplasm)

9911. r_YDL131W_subunit_degradation
   572 H2O + 572 ATP + YDL131W_subunit -> 572 H+ + 572 phosphate + 24 L-glutamate + 7 L-methionine + 35 L-alanine + 8 L-glutamine + 572 ADP + 37 L-aspartate + 27 L-glycine + 20 L-arginine + 27 L-asparagine + 27 L-serine + 8 L-cysteine + 12 L-histidine + 38 L-isoleucine + 15 L-proline + 26 L-threonine + L-tryptophan + 12 L-tyrosine + 32 L-leucine + 33 L-lysine + 17 L-phenylalanine + 35 L-valine  (cytoplasm)

9912. r_YDL142C_subunit_degradation
   367 H2O + 367 ATP + YDL142C_subunit -> 367 H+ + 367 phosphate + 9 L-glutamate + 7 L-methionine + 18 L-alanine + 7 L-glutamine + 367 ADP + 10 L-aspartate + 15 L-glycine + 16 L-arginine + 11 L-asparagine + 21 L-serine + 3 L-cysteine + 2 L-histidine + 24 L-isoleucine + 16 L-proline + 22 L-threonine + 3 L-tryptophan + 15 L-tyrosine + 38 L-leucine + 18 L-lysine + 15 L-phenylalanine + 14 L-valine  (cytoplasm)

9913. r_YDL171C_subunit_degradation
   2788 H2O + 2788 ATP + YDL171C_subunit -> 2788 H+ + 2788 phosphate + 138 L-glutamate + 45 L-methionine + 152 L-alanine + 64 L-glutamine + 2788 ADP + 139 L-aspartate + 164 L-glycine + 102 L-arginine + 112 L-asparagine + 137 L-serine + 38 L-cysteine + 48 L-histidine + 144 L-isoleucine + 89 L-proline + 114 L-threonine + 25 L-tryptophan + 64 L-tyrosine + 207 L-leucine + 152 L-lysine + 73 L-phenylalanine + 139 L-valine  (cytoplasm)

9914. r_YDL174C_subunit_degradation
   763 H2O + 763 ATP + YDL174C_subunit -> 763 H+ + 763 phosphate + 34 L-glutamate + 16 L-methionine + 39 L-alanine + 12 L-glutamine + 763 ADP + 45 L-aspartate + 36 L-glycine + 24 L-arginine + 30 L-asparagine + 41 L-serine + 12 L-cysteine + 16 L-histidine + 35 L-isoleucine + 28 L-proline + 38 L-threonine + 7 L-tryptophan + 15 L-tyrosine + 50 L-leucine + 50 L-lysine + 19 L-phenylalanine + 41 L-valine  (cytoplasm)

9915. r_YDL178W_subunit_degradation
   689 H2O + 689 ATP + YDL178W_subunit -> 689 H+ + 689 phosphate + 39 L-glutamate + 14 L-methionine + 26 L-alanine + 15 L-glutamine + 689 ADP + 29 L-aspartate + 42 L-glycine + 20 L-arginine + 32 L-asparagine + 46 L-serine + 3 L-cysteine + 11 L-histidine + 27 L-isoleucine + 20 L-proline + 17 L-threonine + 3 L-tryptophan + 27 L-tyrosine + 55 L-leucine + 39 L-lysine + 20 L-phenylalanine + 46 L-valine  (cytoplasm)

9916. r_YDL198C_subunit_degradation
   390 H2O + 390 ATP + YDL198C_subunit -> 390 H+ + 390 phosphate + 11 L-glutamate + 5 L-methionine + 23 L-alanine + 9 L-glutamine + 390 ADP + 11 L-aspartate + 28 L-glycine + 16 L-arginine + 16 L-asparagine + 23 L-serine + L-cysteine + 5 L-histidine + 19 L-isoleucine + 13 L-proline + 15 L-threonine + 3 L-tryptophan + 8 L-tyrosine + 35 L-leucine + 25 L-lysine + 22 L-phenylalanine + 13 L-valine  (cytoplasm)

9917. r_YDL205C_subunit_degradation
   425 H2O + 425 ATP + YDL205C_subunit -> 425 H+ + 425 phosphate + 25 L-glutamate + 13 L-methionine + 16 L-alanine + 10 L-glutamine + 425 ADP + 25 L-aspartate + 25 L-glycine + 15 L-arginine + 7 L-asparagine + 18 L-serine + 8 L-cysteine + 8 L-histidine + 25 L-isoleucine + 13 L-proline + 16 L-threonine + L-tryptophan + 10 L-tyrosine + 39 L-leucine + 30 L-lysine + 7 L-phenylalanine + 17 L-valine  (cytoplasm)

9918. r_YDL215C_subunit_degradation
   1419 H2O + 1419 ATP + YDL215C_subunit -> 1419 H+ + 1419 phosphate + 66 L-glutamate + 15 L-methionine + 47 L-alanine + 39 L-glutamine + 1419 ADP + 78 L-aspartate + 57 L-glycine + 38 L-arginine + 83 L-asparagine + 89 L-serine + 10 L-cysteine + 23 L-histidine + 86 L-isoleucine + 39 L-proline + 49 L-threonine + 7 L-tryptophan + 43 L-tyrosine + 117 L-leucine + 80 L-lysine + 66 L-phenylalanine + 61 L-valine  (cytoplasm)

9919. r_YDL236W_subunit_degradation
   405 H2O + 405 ATP + YDL236W_subunit -> 405 H+ + 405 phosphate + 15 L-glutamate + 7 L-methionine + 16 L-alanine + 12 L-glutamine + 405 ADP + 21 L-aspartate + 28 L-glycine + 10 L-arginine + 15 L-asparagine + 23 L-serine + 5 L-cysteine + 3 L-histidine + 17 L-isoleucine + 11 L-proline + 19 L-threonine + 2 L-tryptophan + 13 L-tyrosine + 36 L-leucine + 24 L-lysine + 18 L-phenylalanine + 18 L-valine  (cytoplasm)

9920. r_YDR009W_subunit_degradation
   676 H2O + 676 ATP + YDR009W_subunit -> 676 H+ + 676 phosphate + 30 L-glutamate + 11 L-methionine + 45 L-alanine + 16 L-glutamine + 676 ADP + 29 L-aspartate + 28 L-glycine + 25 L-arginine + 30 L-asparagine + 38 L-serine + 12 L-cysteine + 13 L-histidine + 26 L-isoleucine + 23 L-proline + 32 L-threonine + 3 L-tryptophan + 20 L-tyrosine + 45 L-leucine + 31 L-lysine + 30 L-phenylalanine + 34 L-valine  (cytoplasm)

9921. r_YDR019C_subunit_degradation
   520 H2O + 520 ATP + YDR019C_subunit -> 520 H+ + 520 phosphate + 22 L-glutamate + 9 L-methionine + 27 L-alanine + 16 L-glutamine + 520 ADP + 20 L-aspartate + 33 L-glycine + 14 L-arginine + 20 L-asparagine + 24 L-serine + 3 L-cysteine + 11 L-histidine + 20 L-isoleucine + 18 L-proline + 23 L-threonine + 4 L-tryptophan + 15 L-tyrosine + 43 L-leucine + 34 L-lysine + 17 L-phenylalanine + 28 L-valine  (cytoplasm)

9922. r_YDR035W_subunit_degradation
   481 H2O + 481 ATP + YDR035W_subunit -> 481 H+ + 481 phosphate + 25 L-glutamate + 9 L-methionine + 23 L-alanine + 12 L-glutamine + 481 ADP + 28 L-aspartate + 33 L-glycine + 20 L-arginine + 19 L-asparagine + 22 L-serine + 8 L-cysteine + 7 L-histidine + 29 L-isoleucine + 14 L-proline + 17 L-threonine + 3 L-tryptophan + 7 L-tyrosine + 35 L-leucine + 33 L-lysine + 12 L-phenylalanine + 15 L-valine  (cytoplasm)

9923. r_YDR036C_subunit_degradation
   650 H2O + 650 ATP + YDR036C_subunit -> 650 H+ + 650 phosphate + 31 L-glutamate + 16 L-methionine + 34 L-alanine + 20 L-glutamine + 650 ADP + 21 L-aspartate + 22 L-glycine + 21 L-arginine + 33 L-asparagine + 40 L-serine + 8 L-cysteine + 6 L-histidine + 27 L-isoleucine + 24 L-proline + 41 L-threonine + 4 L-tryptophan + 17 L-tyrosine + 46 L-leucine + 36 L-lysine + 26 L-phenylalanine + 28 L-valine  (cytoplasm)

9924. r_YDR058C_subunit_degradation
   423 H2O + 423 ATP + YDR058C_subunit -> 423 H+ + 423 phosphate + 13 L-glutamate + 9 L-methionine + 10 L-alanine + 7 L-glutamine + 423 ADP + 24 L-aspartate + 16 L-glycine + 10 L-arginine + 24 L-asparagine + 24 L-serine + 8 L-cysteine + 7 L-histidine + 25 L-isoleucine + 13 L-proline + 18 L-threonine + 6 L-tryptophan + 15 L-tyrosine + 29 L-leucine + 32 L-lysine + 16 L-phenylalanine + 21 L-valine  (cytoplasm)

9925. r_YDR098C_subunit_degradation
   325 H2O + 325 ATP + YDR098C_subunit -> 325 H+ + 325 phosphate + 31 L-glutamate + 5 L-methionine + 13 L-alanine + 12 L-glutamine + 325 ADP + 16 L-aspartate + 12 L-glycine + 6 L-arginine + 15 L-asparagine + 23 L-serine + 3 L-cysteine + 6 L-histidine + 17 L-isoleucine + 11 L-proline + 11 L-threonine + 2 L-tryptophan + 5 L-tyrosine + 22 L-leucine + 13 L-lysine + 15 L-phenylalanine + 13 L-valine  (cytoplasm)

9926. r_YDR105C_SP_degradation
   27 H2O + 27 ATP + YDR105C_sp -> 27 H+ + 27 phosphate + 2 L-methionine + 3 L-alanine + 27 ADP + 3 L-glycine + 4 L-serine + L-cysteine + L-isoleucine + L-proline + L-leucine + 2 L-phenylalanine + 3 L-valine  (cytoplasm)

9927. r_YDR148C_subunit_degradation
   601 H2O + 601 ATP + YDR148C_subunit -> 601 H+ + 601 phosphate + 42 L-glutamate + 14 L-methionine + 43 L-alanine + 10 L-glutamine + 601 ADP + 18 L-aspartate + 27 L-glycine + 22 L-arginine + 18 L-asparagine + 39 L-serine + L-cysteine + 4 L-histidine + 22 L-isoleucine + 26 L-proline + 39 L-threonine + L-tryptophan + 8 L-tyrosine + 35 L-leucine + 43 L-lysine + 15 L-phenylalanine + 37 L-valine  (cytoplasm)

9928. r_YDR173C_subunit_degradation
   461 H2O + 461 ATP + YDR173C_subunit -> 461 H+ + 461 phosphate + 28 L-glutamate + 10 L-methionine + 15 L-alanine + 9 L-glutamine + 461 ADP + 43 L-aspartate + 21 L-glycine + 16 L-arginine + 16 L-asparagine + 32 L-serine + 2 L-cysteine + 5 L-histidine + 19 L-isoleucine + 11 L-proline + 16 L-threonine + 2 L-tryptophan + 14 L-tyrosine + 41 L-leucine + 28 L-lysine + 14 L-phenylalanine + 14 L-valine  (cytoplasm)

9929. r_YDR178W_subunit_degradation
   235 H2O + 235 ATP + YDR178W_subunit -> 235 H+ + 235 phosphate + 9 L-glutamate + 11 L-methionine + 12 L-alanine + 3 L-glutamine + 235 ADP + 6 L-aspartate + 13 L-glycine + 6 L-arginine + 5 L-asparagine + 16 L-serine + 2 L-cysteine + 3 L-histidine + 7 L-isoleucine + 11 L-proline + 13 L-threonine + 3 L-tryptophan + 10 L-tyrosine + 17 L-leucine + 13 L-lysine + 9 L-phenylalanine + 13 L-valine  (cytoplasm)

9930. r_YDR191W_subunit_degradation
   481 H2O + 481 ATP + YDR191W_subunit -> 481 H+ + 481 phosphate + 17 L-glutamate + 10 L-methionine + 14 L-alanine + 12 L-glutamine + 481 ADP + 22 L-aspartate + 21 L-glycine + 24 L-arginine + 22 L-asparagine + 29 L-serine + 10 L-cysteine + 10 L-histidine + 20 L-isoleucine + 23 L-proline + 16 L-threonine + 10 L-tyrosine + 40 L-leucine + 29 L-lysine + 16 L-phenylalanine + 26 L-valine  (cytoplasm)

9931. r_YDR204W_subunit_degradation
   435 H2O + 435 ATP + YDR204W_subunit -> 435 H+ + 435 phosphate + 24 L-glutamate + 12 L-methionine + 29 L-alanine + 8 L-glutamine + 435 ADP + 12 L-aspartate + 16 L-glycine + 28 L-arginine + 15 L-asparagine + 11 L-serine + 3 L-cysteine + 9 L-histidine + 22 L-isoleucine + 20 L-proline + 19 L-threonine + 4 L-tryptophan + 15 L-tyrosine + 43 L-leucine + 24 L-lysine + 9 L-phenylalanine + 13 L-valine  (cytoplasm)

9932. r_YDR208W_subunit_degradation
   1012 H2O + 1012 ATP + YDR208W_subunit -> 1012 H+ + 1012 phosphate + 34 L-glutamate + 17 L-methionine + 30 L-alanine + 27 L-glutamine + 1012 ADP + 53 L-aspartate + 25 L-glycine + 46 L-arginine + 58 L-asparagine + 84 L-serine + 4 L-cysteine + 35 L-histidine + 48 L-isoleucine + 44 L-proline + 56 L-threonine + 3 L-tryptophan + 31 L-tyrosine + 66 L-leucine + 61 L-lysine + 28 L-phenylalanine + 30 L-valine  (cytoplasm)

9933. r_YDR231C_subunit_degradation
   266 H2O + 266 ATP + YDR231C_subunit -> 266 H+ + 266 phosphate + 11 L-glutamate + 7 L-methionine + 14 L-alanine + 21 L-glutamine + 266 ADP + 10 L-aspartate + 9 L-glycine + 8 L-arginine + 8 L-asparagine + 22 L-serine + 2 L-cysteine + 3 L-histidine + 9 L-isoleucine + 10 L-proline + 8 L-threonine + 10 L-tryptophan + 3 L-tyrosine + 17 L-leucine + 21 L-lysine + 9 L-phenylalanine + 4 L-valine  (cytoplasm)

9934. r_YDR232W_subunit_degradation
   712 H2O + 712 ATP + YDR232W_subunit -> 712 H+ + 712 phosphate + 25 L-glutamate + 10 L-methionine + 63 L-alanine + 18 L-glutamine + 712 ADP + 31 L-aspartate + 40 L-glycine + 22 L-arginine + 28 L-asparagine + 42 L-serine + 6 L-cysteine + 22 L-histidine + 32 L-isoleucine + 21 L-proline + 33 L-threonine + 4 L-tryptophan + 15 L-tyrosine + 49 L-leucine + 33 L-lysine + 20 L-phenylalanine + 35 L-valine  (cytoplasm)

9935. r_YDR234W_subunit_degradation
   900 H2O + 900 ATP + YDR234W_subunit -> 900 H+ + 900 phosphate + 41 L-glutamate + 10 L-methionine + 60 L-alanine + 25 L-glutamine + 900 ADP + 33 L-aspartate + 58 L-glycine + 20 L-arginine + 39 L-asparagine + 50 L-serine + 9 L-cysteine + 16 L-histidine + 46 L-isoleucine + 34 L-proline + 39 L-threonine + 11 L-tryptophan + 17 L-tyrosine + 62 L-leucine + 53 L-lysine + 19 L-phenylalanine + 52 L-valine  (cytoplasm)

9936. r_YDR236C_subunit_degradation
   283 H2O + 283 ATP + YDR236C_subunit -> 283 H+ + 283 phosphate + 9 L-glutamate + 5 L-methionine + 10 L-alanine + 8 L-glutamine + 283 ADP + 16 L-aspartate + 16 L-glycine + 9 L-arginine + 14 L-asparagine + 6 L-serine + 2 L-cysteine + 4 L-histidine + 17 L-isoleucine + 14 L-proline + 17 L-threonine + L-tryptophan + 10 L-tyrosine + 22 L-leucine + 9 L-lysine + 13 L-phenylalanine + 17 L-valine  (cytoplasm)

9937. r_YDR256C_subunit_degradation
   669 H2O + 669 ATP + YDR256C_subunit -> 669 H+ + 669 phosphate + 23 L-glutamate + 9 L-methionine + 35 L-alanine + 33 L-glutamine + 669 ADP + 31 L-aspartate + 34 L-glycine + 26 L-arginine + 37 L-asparagine + 29 L-serine + 5 L-cysteine + 17 L-histidine + 27 L-isoleucine + 33 L-proline + 30 L-threonine + 8 L-tryptophan + 23 L-tyrosine + 27 L-leucine + 27 L-lysine + 30 L-phenylalanine + 32 L-valine  (cytoplasm)

9938. r_YDR261C_SP_degradation
   28 H2O + 28 ATP + YDR261C_sp -> 28 H+ + 28 phosphate + L-methionine + L-alanine + L-glutamine + 28 ADP + L-glycine + 3 L-serine + L-cysteine + L-proline + L-threonine + 4 L-leucine + 2 L-lysine + 5 L-phenylalanine + L-valine  (cytoplasm)

9939. r_YDR268W_subunit_degradation
   492 H2O + 492 ATP + YDR268W_subunit -> 492 H+ + 492 phosphate + 22 L-glutamate + 11 L-methionine + 23 L-alanine + 15 L-glutamine + 492 ADP + 22 L-aspartate + 17 L-glycine + 17 L-arginine + 18 L-asparagine + 33 L-serine + 2 L-cysteine + 12 L-histidine + 23 L-isoleucine + 17 L-proline + 17 L-threonine + 4 L-tryptophan + 12 L-tyrosine + 35 L-leucine + 35 L-lysine + 16 L-phenylalanine + 29 L-valine  (cytoplasm)

9940. r_YDR284C_SP_degradation
   27 H2O + 27 ATP + YDR284C_sp -> 27 H+ + 27 phosphate + L-glutamate + L-methionine + L-alanine + 27 ADP + L-aspartate + L-glycine + 2 L-arginine + 2 L-asparagine + L-serine + 2 L-isoleucine + L-proline + L-threonine + L-tryptophan + L-leucine + 2 L-lysine + 2 L-phenylalanine + L-valine  (cytoplasm)

9941. r_YDR298C_subunit_degradation
   275 H2O + 275 ATP + YDR298C_subunit -> 275 H+ + 275 phosphate + 11 L-glutamate + 2 L-methionine + 21 L-alanine + 5 L-glutamine + 275 ADP + 10 L-aspartate + 13 L-glycine + 7 L-arginine + 13 L-asparagine + 20 L-serine + L-cysteine + 3 L-histidine + 10 L-isoleucine + 8 L-proline + 9 L-threonine + 3 L-tyrosine + 28 L-leucine + 23 L-lysine + 8 L-phenylalanine + 18 L-valine  (cytoplasm)

9942. r_YDR315C_subunit_degradation
   365 H2O + 365 ATP + YDR315C_subunit -> 365 H+ + 365 phosphate + 10 L-glutamate + 6 L-methionine + 7 L-alanine + 7 L-glutamine + 365 ADP + 20 L-aspartate + 8 L-glycine + 8 L-arginine + 27 L-asparagine + 15 L-serine + 9 L-cysteine + 9 L-histidine + 27 L-isoleucine + 10 L-proline + 18 L-threonine + 7 L-tryptophan + 15 L-tyrosine + 35 L-leucine + 24 L-lysine + 8 L-phenylalanine + 12 L-valine  (cytoplasm)

9943. r_YDR322C_A_subunit_degradation
   124 H2O + 124 ATP + YDR322C_A_subunit -> 124 H+ + 124 phosphate + 11 L-glutamate + 3 L-methionine + 9 L-alanine + 2 L-glutamine + 124 ADP + 4 L-aspartate + 3 L-glycine + 3 L-arginine + 7 L-asparagine + 5 L-serine + L-cysteine + L-histidine + 3 L-isoleucine + 4 L-proline + 3 L-threonine + 3 L-tyrosine + 11 L-leucine + 11 L-lysine + 5 L-phenylalanine + 8 L-valine  (cytoplasm)

9944. r_YDR352W_SP_degradation
   27 H2O + 27 ATP + YDR352W_sp -> 27 H+ + 27 phosphate + L-methionine + 27 ADP + 2 L-glycine + 2 L-asparagine + 5 L-serine + 2 L-cysteine + L-isoleucine + L-proline + L-threonine + L-tryptophan + 2 L-leucine + 2 L-phenylalanine + L-valine  (cytoplasm)

9945. r_YDR354W_subunit_degradation
   494 H2O + 494 ATP + YDR354W_subunit -> 494 H+ + 494 phosphate + 22 L-glutamate + 7 L-methionine + 25 L-alanine + 7 L-glutamine + 494 ADP + 19 L-aspartate + 29 L-glycine + 6 L-arginine + 14 L-asparagine + 38 L-serine + 5 L-cysteine + 17 L-histidine + 22 L-isoleucine + 19 L-proline + 21 L-threonine + 4 L-tryptophan + 11 L-tyrosine + 49 L-leucine + 28 L-lysine + 13 L-phenylalanine + 25 L-valine  (cytoplasm)

9946. r_YDR367W_SP_degradation
   27 H2O + 27 ATP + YDR367W_sp -> 27 H+ + 27 phosphate + 2 L-methionine + L-alanine + 27 ADP + L-glycine + L-arginine + 3 L-serine + 2 L-proline + L-threonine + L-tyrosine + 6 L-leucine + L-lysine + 2 L-phenylalanine  (cytoplasm)

9947. r_YDR371W_SP_degradation
   44 H2O + 44 ATP + YDR371W_sp -> 44 H+ + 44 phosphate + L-glutamate + 2 L-methionine + L-alanine + L-glutamine + 44 ADP + L-glycine + L-arginine + 5 L-serine + L-cysteine + 3 L-histidine + 6 L-isoleucine + L-threonine + L-tyrosine + 6 L-leucine + L-lysine + L-phenylalanine + 2 L-valine  (cytoplasm)

9948. r_YDR376W_subunit_degradation
   640 H2O + 640 ATP + YDR376W_subunit -> 640 H+ + 640 phosphate + 32 L-glutamate + 7 L-methionine + 18 L-alanine + 11 L-glutamine + 640 ADP + 30 L-aspartate + 34 L-glycine + 26 L-arginine + 30 L-asparagine + 41 L-serine + 5 L-cysteine + 10 L-histidine + 35 L-isoleucine + 22 L-proline + 23 L-threonine + 10 L-tryptophan + 14 L-tyrosine + 45 L-leucine + 45 L-lysine + 27 L-phenylalanine + 29 L-valine  (cytoplasm)

9949. r_YDR377W_subunit_degradation
   131 H2O + 131 ATP + YDR377W_subunit -> 131 H+ + 131 phosphate + 3 L-glutamate + 3 L-methionine + 13 L-alanine + L-glutamine + 131 ADP + 2 L-aspartate + 7 L-glycine + 5 L-arginine + 5 L-asparagine + 7 L-serine + 6 L-histidine + 7 L-isoleucine + 7 L-proline + 2 L-threonine + L-tryptophan + 6 L-tyrosine + 6 L-leucine + 10 L-lysine + 6 L-phenylalanine + 5 L-valine  (cytoplasm)

9950. r_YDR408C_subunit_degradation
   278 H2O + 278 ATP + YDR408C_subunit -> 278 H+ + 278 phosphate + 17 L-glutamate + 4 L-methionine + 21 L-alanine + 12 L-glutamine + 278 ADP + 10 L-aspartate + 13 L-glycine + 6 L-arginine + 6 L-asparagine + 12 L-serine + 5 L-cysteine + 7 L-histidine + 17 L-isoleucine + 9 L-proline + 9 L-threonine + 2 L-tryptophan + 6 L-tyrosine + 23 L-leucine + 17 L-lysine + 3 L-phenylalanine + 16 L-valine  (cytoplasm)

9951. r_YDR437W_SP_degradation
   27 H2O + 27 ATP + YDR437W_sp -> 27 H+ + 27 phosphate + L-glutamate + 2 L-methionine + L-glutamine + 27 ADP + 2 L-serine + 2 L-isoleucine + 3 L-threonine + L-tryptophan + 4 L-tyrosine + 2 L-leucine + L-lysine + L-phenylalanine + L-valine  (cytoplasm)

9952. r_YDR440W_subunit_degradation
   756 H2O + 756 ATP + YDR440W_subunit -> 756 H+ + 756 phosphate + 32 L-glutamate + 11 L-methionine + 20 L-alanine + 22 L-glutamine + 756 ADP + 36 L-aspartate + 28 L-glycine + 29 L-arginine + 41 L-asparagine + 58 L-serine + 10 L-cysteine + 10 L-histidine + 38 L-isoleucine + 27 L-proline + 33 L-threonine + 2 L-tryptophan + 25 L-tyrosine + 53 L-leucine + 56 L-lysine + 22 L-phenylalanine + 30 L-valine  (cytoplasm)

9953. r_YDR452W_SP_degradation
   27 H2O + 27 ATP + YDR452W_sp -> 27 H+ + 27 phosphate + L-glutamate + 2 L-methionine + 27 ADP + L-glycine + 2 L-arginine + L-asparagine + 4 L-serine + L-proline + 4 L-lysine + 5 L-valine  (cytoplasm)

9954. r_YDR454C_subunit_degradation
   243 H2O + 243 ATP + YDR454C_subunit -> 243 H+ + 243 phosphate + 15 L-glutamate + 4 L-methionine + 15 L-alanine + 4 L-glutamine + 243 ADP + 11 L-aspartate + 13 L-glycine + 7 L-arginine + 8 L-asparagine + 19 L-serine + L-cysteine + L-histidine + 11 L-isoleucine + 7 L-proline + 10 L-threonine + L-tryptophan + 6 L-tyrosine + 12 L-leucine + 19 L-lysine + 11 L-phenylalanine + 13 L-valine  (cytoplasm)

9955. r_YDR456W_SP_degradation
   27 H2O + 27 ATP + YDR456W_sp -> 27 H+ + 27 phosphate + L-methionine + 3 L-alanine + 27 ADP + L-arginine + L-asparagine + L-serine + L-isoleucine + 2 L-threonine + 5 L-leucine + 3 L-lysine + L-phenylalanine + 2 L-valine  (cytoplasm)

9956. r_YDR483W_SP_degradation
   27 H2O + 27 ATP + YDR483W_sp -> 27 H+ + 27 phosphate + L-methionine + 3 L-alanine + 27 ADP + L-glycine + 2 L-arginine + L-serine + 2 L-isoleucine + L-threonine + 4 L-leucine + L-lysine + 2 L-phenylalanine + 3 L-valine  (cytoplasm)

9957. r_YDR487C_subunit_degradation
   270 H2O + 270 ATP + YDR487C_subunit -> 270 H+ + 270 phosphate + 11 L-glutamate + 9 L-methionine + 19 L-alanine + 8 L-glutamine + 270 ADP + 17 L-aspartate + 17 L-glycine + 10 L-arginine + 7 L-asparagine + 13 L-serine + 6 L-cysteine + 7 L-histidine + 12 L-isoleucine + 8 L-proline + 14 L-threonine + 3 L-tyrosine + 18 L-leucine + 11 L-lysine + 7 L-phenylalanine + 12 L-valine  (cytoplasm)

9958. r_YDR503C_SP_degradation
   27 H2O + 27 ATP + YDR503C_sp -> 27 H+ + 27 phosphate + 2 L-glutamate + 2 L-methionine + L-alanine + L-glutamine + 27 ADP + L-aspartate + L-serine + L-histidine + L-isoleucine + 4 L-tyrosine + L-leucine + 3 L-lysine + 2 L-phenylalanine + L-valine  (cytoplasm)

9959. r_YDR508C_subunit_degradation
   861 H2O + 861 ATP + YDR508C_subunit -> 861 H+ + 861 phosphate + 35 L-glutamate + 20 L-methionine + 54 L-alanine + 21 L-glutamine + 861 ADP + 26 L-aspartate + 53 L-glycine + 27 L-arginine + 29 L-asparagine + 55 L-serine + 13 L-cysteine + 10 L-histidine + 50 L-isoleucine + 24 L-proline + 27 L-threonine + 13 L-tryptophan + 26 L-tyrosine + 57 L-leucine + 36 L-lysine + 38 L-phenylalanine + 50 L-valine  (cytoplasm)

9960. r_YDR513W_SP_degradation
   27 H2O + 27 ATP + YDR513W_sp -> 27 H+ + 27 phosphate + L-glutamate + L-methionine + L-alanine + 27 ADP + L-aspartate + 2 L-asparagine + 2 L-serine + 5 L-isoleucine + 2 L-threonine + 2 L-leucine + 3 L-phenylalanine + L-valine  (cytoplasm)

9961. r_YDR529C_subunit_degradation
   165 H2O + 165 ATP + YDR529C_subunit -> 165 H+ + 165 phosphate + 12 L-glutamate + 3 L-methionine + 13 L-alanine + 5 L-glutamine + 165 ADP + 7 L-aspartate + 3 L-glycine + 7 L-arginine + 5 L-asparagine + 6 L-serine + L-cysteine + 3 L-histidine + 11 L-isoleucine + 8 L-proline + 4 L-threonine + L-tryptophan + 6 L-tyrosine + 16 L-leucine + 9 L-lysine + 3 L-phenylalanine + 5 L-valine  (cytoplasm)

9962. r_YDR530C_subunit_degradation
   422 H2O + 422 ATP + YDR530C_subunit -> 422 H+ + 422 phosphate + 21 L-glutamate + 9 L-methionine + 16 L-alanine + 15 L-glutamine + 422 ADP + 26 L-aspartate + 12 L-glycine + 5 L-arginine + 17 L-asparagine + 22 L-serine + 8 L-cysteine + 12 L-histidine + 7 L-isoleucine + 22 L-proline + 19 L-threonine + 3 L-tryptophan + 10 L-tyrosine + 38 L-leucine + 28 L-lysine + 15 L-phenylalanine + 21 L-valine  (cytoplasm)

9963. r_YDR538W_subunit_degradation
   314 H2O + 314 ATP + YDR538W_subunit -> 314 H+ + 314 phosphate + 11 L-glutamate + 6 L-methionine + 19 L-alanine + 3 L-glutamine + 314 ADP + 9 L-aspartate + 13 L-glycine + 16 L-arginine + 4 L-asparagine + 21 L-serine + 4 L-cysteine + 7 L-histidine + 19 L-isoleucine + 14 L-proline + 22 L-threonine + 3 L-tryptophan + 3 L-tyrosine + 26 L-leucine + 14 L-lysine + 12 L-phenylalanine + 17 L-valine  (cytoplasm)

9964. r_YEL004W_SP_degradation
   27 H2O + 27 ATP + YEL004W_sp -> 27 H+ + 27 phosphate + L-methionine + 2 L-alanine + 27 ADP + 2 L-glycine + 2 L-asparagine + 2 L-serine + 2 L-cysteine + L-isoleucine + L-threonine + L-tryptophan + 2 L-leucine + L-lysine + 2 L-phenylalanine + 2 L-valine  (cytoplasm)

9965. r_YEL006W_subunit_degradation
   435 H2O + 435 ATP + YEL006W_subunit -> 435 H+ + 435 phosphate + 8 L-glutamate + 10 L-methionine + 30 L-alanine + 15 L-glutamine + 435 ADP + 10 L-aspartate + 22 L-glycine + 12 L-arginine + 17 L-asparagine + 26 L-serine + 2 L-cysteine + 6 L-histidine + 19 L-isoleucine + 14 L-proline + 30 L-threonine + L-tryptophan + 17 L-tyrosine + 35 L-leucine + 22 L-lysine + 19 L-phenylalanine + 21 L-valine  (cytoplasm)

9966. r_YEL017C_A_SP_degradation
   27 H2O + 27 ATP + YEL017C_A_sp -> 27 H+ + 27 phosphate + 2 L-methionine + L-alanine + 27 ADP + 3 L-glycine + L-serine + L-cysteine + 2 L-isoleucine + L-proline + L-threonine + 5 L-leucine + L-phenylalanine + 3 L-valine  (cytoplasm)

9967. r_YEL027W_SP_degradation
   27 H2O + 27 ATP + YEL027W_sp -> 27 H+ + 27 phosphate + L-glutamate + L-methionine + 4 L-alanine + 27 ADP + 2 L-glycine + L-serine + 2 L-cysteine + 2 L-isoleucine + 2 L-proline + L-threonine + L-tyrosine + L-leucine + 2 L-phenylalanine + L-valine  (cytoplasm)

9968. r_YEL039C_subunit_degradation
   146 H2O + 146 ATP + YEL039C_subunit -> 146 H+ + 146 phosphate + 6 L-glutamate + 5 L-methionine + 8 L-alanine + 3 L-glutamine + 146 ADP + 5 L-aspartate + 12 L-glycine + 3 L-arginine + 7 L-asparagine + 6 L-serine + 2 L-cysteine + 3 L-histidine + 5 L-isoleucine + 5 L-proline + 9 L-threonine + L-tryptophan + 5 L-tyrosine + 5 L-leucine + 17 L-lysine + 4 L-phenylalanine + 3 L-valine  (cytoplasm)

9969. r_YEL042W_SP_degradation
   27 H2O + 27 ATP + YEL042W_sp -> 27 H+ + 27 phosphate + 2 L-methionine + 4 L-alanine + 27 ADP + L-glycine + 2 L-arginine + L-asparagine + 4 L-isoleucine + L-proline + L-tyrosine + L-leucine + 3 L-phenylalanine + L-valine  (cytoplasm)

9970. r_YEL058W_subunit_degradation
   724 H2O + 724 ATP + YEL058W_subunit -> 724 H+ + 724 phosphate + 32 L-glutamate + 11 L-methionine + 41 L-alanine + 21 L-glutamine + 724 ADP + 39 L-aspartate + 31 L-glycine + 20 L-arginine + 20 L-asparagine + 43 L-serine + 12 L-cysteine + 15 L-histidine + 25 L-isoleucine + 19 L-proline + 37 L-threonine + 3 L-tryptophan + 22 L-tyrosine + 61 L-leucine + 37 L-lysine + 26 L-phenylalanine + 43 L-valine  (cytoplasm)

9971. r_YER014W_subunit_degradation
   700 H2O + 700 ATP + YER014W_subunit -> 700 H+ + 700 phosphate + 22 L-glutamate + 15 L-methionine + 23 L-alanine + 16 L-glutamine + 700 ADP + 33 L-aspartate + 46 L-glycine + 24 L-arginine + 37 L-asparagine + 38 L-serine + 7 L-cysteine + 7 L-histidine + 32 L-isoleucine + 27 L-proline + 31 L-threonine + 4 L-tryptophan + 15 L-tyrosine + 61 L-leucine + 48 L-lysine + 20 L-phenylalanine + 34 L-valine  (cytoplasm)

9972. r_YER037W_subunit_degradation
   417 H2O + 417 ATP + YER037W_subunit -> 417 H+ + 417 phosphate + 25 L-glutamate + 7 L-methionine + 11 L-alanine + 19 L-glutamine + 417 ADP + 26 L-aspartate + 11 L-glycine + 11 L-arginine + 18 L-asparagine + 22 L-serine + 3 L-cysteine + 7 L-histidine + 28 L-isoleucine + 12 L-proline + 10 L-threonine + 4 L-tryptophan + 15 L-tyrosine + 34 L-leucine + 29 L-lysine + 17 L-phenylalanine + 13 L-valine  (cytoplasm)

9973. r_YER042W_subunit_degradation
   239 H2O + 239 ATP + YER042W_subunit -> 239 H+ + 239 phosphate + 12 L-glutamate + 4 L-methionine + 10 L-alanine + 6 L-glutamine + 239 ADP + 14 L-aspartate + 11 L-glycine + 7 L-arginine + 7 L-asparagine + 13 L-serine + 5 L-cysteine + 5 L-histidine + 10 L-isoleucine + 9 L-proline + 11 L-threonine + 3 L-tryptophan + 12 L-tyrosine + 13 L-leucine + 18 L-lysine + 7 L-phenylalanine + 8 L-valine  (cytoplasm)